One subsystem of AGORA2 Bifidobacterium breve MCC 1604, a genome-scale metabolic model of Bifidobacterium breve MCC 1604, version 2.01: 12 reactions and 14 genes.

1. 5-deoxyadenosine nuclosidase
   5-Deoxyadenosine + H2O => 5-deoxyribose + Adenine  (cytosol)

2. acetylornithine transaminase, EC 2.6.1.11
   N(2)-acetyl-L-ornithine + 2-Oxoglutarate <=> 2-acetamido-5-oxopentanoate + L-glutamate  (cytosol)
   Genes: BBM1604_RS05770

3. glutamate 5-kinase, EC 2.7.2.11
   ATP + L-glutamate => ADP + L-Glutamate 5-phosphate  (cytosol)
   Genes: BBM1604_RS07710

4. Glutamate-5-semialdehyde dehydrogenase, reversible, EC 1.2.1.41
   L-Glutamate 5-phosphate + H+ + NADPH <=> L-Glutamate 5-semialdehyde + NADP+ + phosphate  (cytosol)
   Genes: BBM1604_RS05615

5. ornithine transacetylase, EC 2.3.1.35
   N(2)-acetyl-L-ornithine + L-glutamate <=> N-acetyl-L-glutamate(2-) + Ornithine  (cytosol)
   Genes: BBM1604_RS05780

6. acetylglutamate kinase, EC 2.7.2.8
   N-acetyl-L-glutamate(2-) + ATP => N-acetyl-L-gamma-glutamyl phosphate(3-) + ADP  (cytosol)
   Genes: BBM1604_RS05775

7. Adenosylmethionine Decarboxylase, EC 4.1.1.50
   S-Adenosyl-L-methionine + H+ => S-Adenosylmethioninamine + CO2  (cytosol)

8. L-Erythro-4-Hydroxyglutamate:2-Oxoglutarate Aminotransferase, EC 2.6.1.1
   2-Oxoglutarate + erythro-4-hydroxy-L-glutamate(1-) => 4-hydroxy-2-oxoglutarate(2-) + L-glutamate  (cytosol)
   Genes: BBM1604_RS06250 or BBM1604_RS08270 or BBM1604_RS01615 or BBM1604_RS09175 or BBM1604_RS01560 or BBM1604_RS07720 or BBM1604_RS01075

9. methylthioadenosine nucleosidase, EC 3.2.2.16
   5-Methylthioadenosine + H2O => 5-Methylthio-D-ribose + Adenine  (cytosol)
   Genes: BBM1604_RS07925 and BBM1604_RS07925

10. L-ProlineNADP+ 5-oxidoreductase, EC 1.5.1.2
   NADP+ + L-proline <=> 1-Pyrroline-5-carboxylate + 2 H+ + NADPH  (cytosol)
   Genes: BBM1604_RS04765

11. L-ProlineNAD+ 5-Oxidoreductase, EC 1.5.1.2, 1.5.99.8
   NAD+ + L-proline => 1-Pyrroline-5-carboxylate + 2 H+ + NADH  (cytosol)
   Genes: BBM1604_RS04765

12. urease, EC 3.5.1.5
   H2O + 2 H+ + Urea => CO2 + 2 Ammonium  (cytosol)

Subsystem: Arginine and proline metabolism